AminoAcids LeuIleValMetabolism in an organism or community that the file does not name
Subsystem of iTH366_modified_tewari (Nexia23/Plasmodium_abs_FBA), a genome-scale metabolic model of an organism or community that the file does not name. It holds 10 reactions and 11 genes.

1. 3-hydroxyisobutyryl-CoA hydrolase, EC 3.1.2.4
   H2O + S-3-Hydroxyisobutyryl-CoA → 3-Hydroxy-2-methylpropanoate + Coenzyme-A + 2 H  (cyto)
   Genes: PFL1940w

2. branched-chain-amino-acid transaminase, EC 2.6.1.42
   2-Oxoglutarate + L-Isoleucine ⇌ S-3-Methyl-2-oxopentanoate + L-Glutamate  (cyto)
   Genes: PF14_0557

3. branched-chain-amino-acid transaminase, EC 2.6.1.42, 2.6.1.6, 2.6.1.67
   2-Oxoglutarate + L-Leucine ⇌ 4-Methyl-2-oxopentanoate + L-Glutamate  (cyto)
   Genes: PF14_0557

4. branched-chain-amino-acid transaminase, EC 2.6.1.42, 2.6.1.6
   2-Oxoglutarate + L-Valine ⇌ 3-Methyl-2-oxobutanoate + L-Glutamate  (cyto)
   Genes: PF14_0557

5. Isoleucine-tRNA ligase, EC 6.1.1.5
   ATP + L-Isoleucine + tRNA-Ile → AMP + L-Isoleucyl-tRNA-Ile + Diphosphate  (cyto)
   Genes: PF13_0179

6. Leucine-tRNA ligase, EC 6.1.1.4
   ATP + L-Leucine + tRNA-Leu → AMP + L-Leucyl-tRNA-Leu + Diphosphate  (cyto)
   Genes: (PF08_0011) or (PFF1095w)

7. OIVD1 mt
   4-Methyl-2-oxopentanoate + Coenzyme-A + Nicotinamide-adenine-dinucleotide ⇌ CO2 + sovaleryl-CoA + Nicotinamide-adenine-dinucleotide-reduced  (mito)
   Genes: (PFE0225w) and (PFC0170c) and ((PF08_0066) or (PFL1550w))

8. OIVD2 mt
   3-Methyl-2-oxobutanoate + Coenzyme-A + Nicotinamide-adenine-dinucleotide → CO2 + sobutyryl-CoA + Nicotinamide-adenine-dinucleotide-reduced  (mito)
   Genes: (PFE0225w) and (PFC0170c) and ((PF08_0066) or (PFL1550w))

9. OIVD3 mt
   S-3-Methyl-2-oxopentanoate + Coenzyme-A + Nicotinamide-adenine-dinucleotide → 2-Methylbutanoyl-CoA + CO2 + Nicotinamide-adenine-dinucleotide-reduced  (mito)
   Genes: (PFE0225w) and (PFC0170c) and ((PF08_0066) or (PFL1550w))

10. Valine-tRNA ligase, EC 6.1.1.9
   ATP + tRNA-Val + L-Valine → AMP + Diphosphate + L-Valyl-tRNA-Val  (cyto)
   Genes: (PF14_0589) or (PFC0470w)